One subsystem of GCF_902374605.1 (pascalaldo/bigg_models_data), a genome-scale metabolic model of an organism or community that the file does not name: 3 reactions.
The model file names no subsystems; reactions are grouped by the subsystem or pathway that their identifiers have in BiGG, VMH, KEGG or MetaCyc, so a group may be only a fragment of its pathway.

1. Cellulose synthase  UDP forming
   H2O [cytosol] + 4 UDPglucose [cytosol] → Cellulose (n=4 repeating units) [periplasm] + 4 H+ [cytosol] + 4 UDP [cytosol]

2. Endo 1 4 D glucanase cellolose
   Cellulose (n=4 repeating units) + H2O → 2 Cellobiose  (periplasm)

3. Beta glucosidase  periplasmic
   Cellobiose + H2O → 2 D-Glucose  (periplasm)

Subsystem: Cell Envelope Biosynthesis, Cellulose Metabolism